1496.6008.PATRIC.KEGGprot.bhi (csbl/cdifficile_diet_interactions): Valine, leucine and isoleucine degradation
Organism: an organism or community that the file does not name
6 reactions and 3 genes.
The model file names no subsystems; reactions are grouped by the subsystem or pathway that their identifiers have in BiGG, VMH, KEGG or MetaCyc, so a group may be only a fragment of its pathway.
Identifiers like cdf:CD630_22060 are KEGG genes, often of other species, which seem to stand in for this genome's matching genes.

1. (S)-Methylmalonate semialdehyde:NAD+ oxidoreductase, EC 1.2.1.3
   3-Oxo-2-methylpropanoate + H2O + NAD <=> Methylmalonate + NADH + 2 H+  (cytosol)
   Genes: cdf:CD630_22060

2. Isovaleryl-Coa Dehydrogenase, EC 1.3.8.4, 1.3.99.10, 1.3.99.3
   Isovaleryl-CoA + FAD <=> Dimethylacryloyl-CoA + FADH2  (cytosol)
   Genes: psyt:DSAG12_01122

3. 3-methyl-2-oxobutanoate dehydrogenase, 4-Methyl-2-oxopentanoate transforming, EC 1.2.4.4
   4MOP + TPP + H+ <=> 3-Methyl-1-hydroxybutyl-TPP + CO2  (cytosol)
   Genes: vbs:EGM51_15505

4. 3-methyl-2-oxobutanoate dehydrogenase, 3-Methyl-2-oxopentanoate transforming, EC 1.2.4.4
   TPP + H+ + 3MOP <=> 2-Methyl-1-hydroxybutyl-TPP + CO2  (cytosol)
   Genes: vbs:EGM51_15505

5. 3-methyl-2-oxobutanoate dehydrogenase, 2-Methyl-1-hydroxypropyl-ThPP transforming, EC 1.2.4.4
   2-Methyl-1-hydroxypropyl-TPP + Lipoamide <=> TPP + S-(2-Methylpropionyl)-dihydrolipoamide  (cytosol)
   Genes: vbs:EGM51_15505

6. 3-methyl-2-oxobutanoate dehydrogenase, EC 1.2.4.4
   TPP + H+ + 3-Methyl-2-oxobutanoate <=> CO2 + 2-Methyl-1-hydroxypropyl-TPP  (cytosol)
   Genes: vbs:EGM51_15505

Genes: cdf:CD630_22060, psyt:DSAG12_01122, vbs:EGM51_15505